blankName (saracardoso/Metabolic_Models): Peptide metabolism (part 1 of 2)
Organism: Homo sapiens
242 reactions.

1. Metabolism (Formation/Degradation) of AlaArgCys
   2 H2O + Alanyl-Arginyl-Cysteine -> alanine + arginine + cysteine  (cytosol) Closed in the default model.

2. Metabolism (Formation/Degradation) of ArgAlaAla
   arginine + D-alanyl-D-alanine -> H2O + Arginyl-Alanyl-Alanine  (cytosol)
   MetaNetX MNXR154704 Closed in the default model.

3. Metabolism (Formation/Degradation) of ArgGlyGly
   arginine + Glycyl-Glycine -> H2O + Arginyl-Glycyl-Glycine  (cytosol) Closed in the default model.

4. Metabolism (Formation/Degradation) of AlaArgGly
   2 H2O + Alanyl-Arginyl-Glycine -> alanine + arginine + glycine  (cytosol) Closed in the default model.

5. Metabolism (Formation/Degradation) of AlaAsnLeu
   2 H2O + Alanyl-Asparaginyl-Leucine -> alanine + asparagine + leucine  (cytosol) Closed in the default model.

6. Metabolism (Formation/Degradation) of AlaGlyLys
   2 H2O + Alanyl-Glycyl-Lysine -> alanine + glycine + lysine  (cytosol) Closed in the default model.

7. Metabolism (Formation/Degradation) of AlaHisAla
   2 H2O + Alanyl-Histidyl-Alanine -> 2 alanine + histidine  (cytosol) Closed in the default model.

8. Metabolism (Formation/Degradation) of AlaLysThr
   2 H2O + Alanyl-Lysine-Threonine -> alanine + lysine + threonine  (cytosol) Closed in the default model.

9. Metabolism (Formation/Degradation) of ArgAlaPhe
   2 H2O + Arginyl-Alanine-Phenylalanine -> alanine + arginine + phenylalanine  (cytosol) Closed in the default model.

10. Metabolism (Formation/Degradation) of ArgAlaThr
   2 H2O + Arginyl-Alanyl-Threonine -> alanine + arginine + threonine  (cytosol) Closed in the default model.

11. Metabolism (Formation/Degradation) of ArgArg
   H2O + Arginyl-Arginine -> 2 arginine  (cytosol) Closed in the default model.

12. Metabolism (Formation/Degradation) of ArgArgLys
   2 H2O + Arginyl-Arginyl-Lysine -> 2 arginine + lysine  (cytosol) Closed in the default model.

13. Metabolism (Formation/Degradation) of ArgArgMet
   2 H2O + Arginyl-Arginyl-Metheonine -> 2 arginine + methionine  (cytosol) Closed in the default model.

14. Metabolism (Formation/Degradation) of ArgCysGly
   2 H2O + Arginyl-Cystinyl-Glycine -> arginine + cysteine + glycine  (cytosol) Closed in the default model.

15. Metabolism (Formation/Degradation) of ArgCysSer
   2 H2O + Arginyl-Cystinyl-Serine -> arginine + cysteine + serine  (cytosol) Closed in the default model.

16. Metabolism (Formation/Degradation) of ArgGluGlu
   2 H2O + Arginyl-Glutamyl-Glutamate -> arginine + 2 glutamate  (cytosol) Closed in the default model.

17. Metabolism (Formation/Degradation) of ArgGluPro
   2 H2O + Arginyl-Glutamyl-Proline -> arginine + glutamate + proline  (cytosol) Closed in the default model.

18. Metabolism (Formation/Degradation) of ArgHisThr
   2 H2O + Arginyl-Histidyl-Threonine -> arginine + histidine + threonine  (cytosol) Closed in the default model.

19. Metabolism (Formation/Degradation) of ArgLeuPhe
   2 H2O + Arginyl-Leucyl-Phenylalanine -> arginine + leucine + phenylalanine  (cytosol) Closed in the default model.

20. Metabolism (Formation/Degradation) of ArgLysAsp
   2 H2O + Arginyl-Lysyl-Aspartate -> arginine + aspartate + lysine  (cytosol) Closed in the default model.

21. Metabolism (Formation/Degradation) of ArgPheArg
   2 H2O + Arginyl-Phenylalanine-Arginine -> 2 arginine + phenylalanine  (cytosol) Closed in the default model.

22. Metabolism (Formation/Degradation) of ArgProMet
   2 H2O + Arginyl-Prolyl-Methionine -> arginine + methionine + proline  (cytosol) Closed in the default model.

23. Metabolism (Formation/Degradation) of ArgProThr
   2 H2O + Arginyl-Prolyl-Threonine -> arginine + proline + threonine  (cytosol) Closed in the default model.

24. Metabolism (Formation/Degradation) of ArgSerSer
   2 H2O + Arginyl-Seryl-Serine -> arginine + 2 serine  (cytosol) Closed in the default model.

25. Metabolism (Formation/Degradation) of ArgtyrVal
   2 H2O + Argtyrval -> arginine + tyrosine + valine  (cytosol) Closed in the default model.

26. Metabolism (Formation/Degradation) of ArgValCys
   2 H2O + Arginyl-Valyl-Cysteine -> arginine + cysteine + valine  (cytosol) Closed in the default model.

27. Metabolism (Formation/Degradation) of ArgValTrp
   2 H2O + Arginyl-Valyl-Tryptophan -> arginine + tryptophan + valine  (cytosol) Closed in the default model.

28. Metabolism (Formation/Degradation) of TrpGlyLeu
   tryptophan + Glycylleucine -> H2O + Tryptophanyl-Glycyl-Leucine  (cytosol) Closed in the default model.

29. Metabolism (Formation/Degradation) of TrpGlyPhe
   tryptophan + Glycyl-Phenylalanine -> H2O + Tryptophanyl-Glycyl-Phenylalanine  (cytosol) Closed in the default model.

30. Metabolism (Formation/Degradation) of TrpProGly
   tryptophan + L-Prolinylglycine -> H+ + H2O + Tryptophanyl-Prolyl-Glycine  (cytosol) Closed in the default model.

31. Metabolism (Formation/Degradation) of AsnAsnArg
   2 H2O + Asparaginyl-Asparaginyl-Arginine -> arginine + 2 asparagine  (cytosol) Closed in the default model.

32. Metabolism (Formation/Degradation) of AsnCysCys
   2 H2O + Asparaginyl-Cysteinyl-Cysteine -> asparagine + 2 cysteine  (cytosol) Closed in the default model.

33. Metabolism (Formation/Degradation) of AsnMetPro
   2 H2O + Asparaginyl-Methionyl-Proline -> asparagine + methionine + proline  (cytosol) Closed in the default model.

34. Metabolism (Formation/Degradation) of AsnPheAsp
   2 H2O + Asparaginyl-Phenylalanyl-Aspartate -> asparagine + aspartate + phenylalanine  (cytosol) Closed in the default model.

35. Metabolism (Formation/Degradation) of AsnPheCys
   2 H2O + Asparaginyl-Phenylalanyl-Cysteine -> asparagine + cysteine + phenylalanine  (cytosol) Closed in the default model.

36. Metabolism (Formation/Degradation) of AsntyrGly
   2 H2O + Asparaginyl-Tyrosyl-Glycine -> asparagine + glycine + tyrosine  (cytosol) Closed in the default model.

37. Metabolism (Formation/Degradation) of AsntyrPhe
   2 H2O + Asparaginyl-Tyrosyl-Phenylalanine -> asparagine + phenylalanine + tyrosine  (cytosol) Closed in the default model.

38. Metabolism (Formation/Degradation) of AsntyrThr
   2 H2O + Asparaginyl-Tyrosyl-Threonine -> asparagine + threonine + tyrosine  (cytosol) Closed in the default model.

39. Metabolism (Formation/Degradation) of AspAlaArg
   2 H2O + Asparaginyl-Alanyl-Arginine -> alanine + arginine + aspartate  (cytosol) Closed in the default model.

40. Metabolism (Formation/Degradation) of AspAsnGlu
   2 H2O + Aspartyl-Asparaginyl-Glutamate -> asparagine + aspartate + glutamate  (cytosol) Closed in the default model.

41. Metabolism (Formation/Degradation) of AspGlu
   H2O + Aspartyl-Glutamate -> aspartate + glutamate  (cytosol) Closed in the default model.

42. Metabolism (Formation/Degradation) of AspGluPro
   2 H2O + Aspartyl-Glutamyl-Proline -> aspartate + glutamate + proline  (cytosol) Closed in the default model.

43. Metabolism (Formation/Degradation) of AspGluTrp
   2 H2O + Aspartyl-Glutamyl-Tryptophan -> aspartate + glutamate + tryptophan  (cytosol) Closed in the default model.

44. Metabolism (Formation/Degradation) of AspHisCys
   2 H2O + Aspartyl-Histidyl-Cysteine -> aspartate + cysteine + histidine  (cytosol) Closed in the default model.

45. Metabolism (Formation/Degradation) of AspHisPro
   2 H2O + Aspartyl-Histidyl-Proline -> aspartate + histidine + proline  (cytosol) Closed in the default model.

46. Metabolism (Formation/Degradation) of AspLysGlu
   2 H2O + Aspartyl-Lysyl-Glutamate -> aspartate + glutamate + lysine  (cytosol) Closed in the default model.

47. Metabolism (Formation/Degradation) of AspLysHis
   2 H2O + Aspartyl-Lysyl-Histidine -> aspartate + histidine + lysine  (cytosol) Closed in the default model.

48. Metabolism (Formation/Degradation) of AspMetAsp
   2 H2O + Aspartyl-Methionyl-Aspartate -> 2 aspartate + methionine  (cytosol) Closed in the default model.

49. Metabolism (Formation/Degradation) of AspProLys
   2 H2O + Aspartyl-Prolyl-Lysine -> aspartate + lysine + proline  (cytosol) Closed in the default model.

50. Metabolism (Formation/Degradation) of AspValAsn
   2 H2O + Aspartyl-Valyl-Asparagine -> asparagine + aspartate + valine  (cytosol) Closed in the default model.

51. Metabolism (Formation/Degradation) of CysAsnMet
   2 H2O + Cystyl-Asparaginyl-Methionine -> asparagine + cysteine + methionine  (cytosol) Closed in the default model.

52. Metabolism (Formation/Degradation) of CysAspPhe
   2 H2O + Cystyl-Aspartyl-Phenylalanine -> aspartate + cysteine + phenylalanine  (cytosol) Closed in the default model.

53. Metabolism (Formation/Degradation) of CysCys
   H2O + Cystyl-Cysteine -> 2 cysteine  (cytosol) Closed in the default model.

54. Metabolism (Formation/Degradation) of CysGlnMet
   2 H2O + Cystyl-Glutaminyl-Methionine -> cysteine + glutamine + methionine  (cytosol) Closed in the default model.

55. Metabolism (Formation/Degradation) of CysGluHis
   2 H2O + Cystyl-Glutamyl-Histidine -> cysteine + glutamate + histidine  (cytosol) Closed in the default model.

56. Metabolism (Formation/Degradation) of CysGluTrp
   2 H2O + Cystyl-Glutamyl-Tryptophan -> cysteine + glutamate + tryptophan  (cytosol) Closed in the default model.

57. Metabolism (Formation/Degradation) of CysLeuThr
   2 H2O + Cystyl-Leucyl-Threonine -> cysteine + leucine + threonine  (cytosol) Closed in the default model.

58. Metabolism (Formation/Degradation) of CysSerMet
   2 H2O + Cystyl-Seryl-Methionine -> cysteine + methionine + serine  (cytosol) Closed in the default model.

59. Metabolism (Formation/Degradation) of CystyrAsn
   2 H2O + Cystyl-Tyrosyl-Asparagine -> asparagine + cysteine + tyrosine  (cytosol) Closed in the default model.

60. Metabolism (Formation/Degradation) of GlnAsnGln
   2 H2O + Glutaminyl-Asparaginyl-Glutamine -> asparagine + 2 glutamine  (cytosol) Closed in the default model.

61. Metabolism (Formation/Degradation) of GlnHisHis
   2 H2O + Glutaminyl-Histidyl-Histidine -> glutamine + 2 histidine  (cytosol) Closed in the default model.

62. Metabolism (Formation/Degradation) of GlnHisLys
   2 H2O + Glutaminyl-Histidyl-Lysine -> glutamine + histidine + lysine  (cytosol) Closed in the default model.

63. Metabolism (Formation/Degradation) of GlnLysLys
   2 H2O + Glutaminyl-Lysyl-Lysine -> glutamine + 2 lysine  (cytosol) Closed in the default model.

64. Metabolism (Formation/Degradation) of GlnLysTrp
   2 H2O + Glutaminyl-Lysyl-Tryptophan -> glutamine + lysine + tryptophan  (cytosol) Closed in the default model.

65. Metabolism (Formation/Degradation) of GlnProGlu
   2 H2O + Glutaminyl-Prolyl-Glutamate -> glutamate + glutamine + proline  (cytosol) Closed in the default model.

66. Metabolism (Formation/Degradation) of GlnTrpGlu
   2 H2O + Glutaminyl-Tryptophanyl-Glutamate -> glutamate + glutamine + tryptophan  (cytosol) Closed in the default model.

67. Metabolism (Formation/Degradation) of GlntyrLeu
   2 H2O + Glutaminyl-Tyrosyl-Leucine -> glutamine + leucine + tyrosine  (cytosol) Closed in the default model.

68. Metabolism (Formation/Degradation) of GluArgLeu
   2 H2O + Glutaminyl-Arginyl-Leucine -> arginine + glutamate + leucine  (cytosol) Closed in the default model.

69. Metabolism (Formation/Degradation) of GluAsnLeu
   2 H2O + Glutaminyl-Asparaginyl-Leucine -> asparagine + glutamate + leucine  (cytosol) Closed in the default model.

70. Metabolism (Formation/Degradation) of GluGlu
   H2O + Glutamyl-Glutamate -> 2 glutamate  (cytosol) Closed in the default model.

71. Metabolism (Formation/Degradation) of GluIleLys
   2 H2O + Glutamyl-Isoleucyl-Lysine -> glutamate + isoleucine + lysine  (cytosol) Closed in the default model.

72. Metabolism (Formation/Degradation) of GluLeu
   H2O + Glutamyl-Leucine -> glutamate + leucine  (cytosol) Closed in the default model.

73. Metabolism (Formation/Degradation) of GluMet
   H2O + Glutamyl-Methionine -> glutamate + methionine  (cytosol) Closed in the default model.

74. Metabolism (Formation/Degradation) of GluMetHis
   2 H2O + Glutamyl-Methioninyl-Histidine -> glutamate + histidine + methionine  (cytosol) Closed in the default model.

75. Metabolism (Formation/Degradation) of GluThr
   H2O + Glutamyl-Threonine -> glutamate + threonine  (cytosol) Closed in the default model.

76. Metabolism (Formation/Degradation) of GluThrLys
   2 H2O + Glutamyl-Threonyl-Lysine -> glutamate + lysine + threonine  (cytosol) Closed in the default model.

77. Metabolism (Formation/Degradation) of GluTrpAla
   2 H2O + Glutamyl-Tryptophanyl-Alanine -> alanine + glutamate + tryptophan  (cytosol) Closed in the default model.

78. Metabolism (Formation/Degradation) of GlyHisAsn
   2 H2O + Glycyl-Histidyl-Asparagine -> asparagine + glycine + histidine  (cytosol) Closed in the default model.

79. Metabolism (Formation/Degradation) of GlyHisLys
   2 H2O + Glycyl-Histidyl-Lysine -> glycine + histidine + lysine  (cytosol) Closed in the default model.

80. Metabolism (Formation/Degradation) of GlyLysCys
   2 H2O + Glycyl-Lysyl-Cysteine -> cysteine + glycine + lysine  (cytosol) Closed in the default model.

81. Metabolism (Formation/Degradation) of GlyLysPhe
   2 H2O + Glycyl-Lysyl-Phenylalanine -> glycine + lysine + phenylalanine  (cytosol) Closed in the default model.

82. Metabolism (Formation/Degradation) of GlytyrLys
   2 H2O + Glycyl-Tyrosyl-Lysine -> glycine + lysine + tyrosine  (cytosol) Closed in the default model.

83. Metabolism (Formation/Degradation) of GlyValHis
   2 H2O + Glycyl-Valyl-Histidine -> glycine + histidine + valine  (cytosol) Closed in the default model.

84. Metabolism (Formation/Degradation) of HisArgCys
   2 H2O + Histidyl-Arginyl-Cysteine -> arginine + cysteine + histidine  (cytosol) Closed in the default model.

85. Metabolism (Formation/Degradation) of HisArgSer
   2 H2O + Histidyl-Arginyl-Serine -> arginine + histidine + serine  (cytosol) Closed in the default model.

86. Metabolism (Formation/Degradation) of HisAsp
   H2O + Histidyl-Aspartate -> aspartate + histidine  (cytosol) Closed in the default model.

87. Metabolism (Formation/Degradation) of HisCysCys
   2 H2O + Histidyl-Cystyl-Cysteine -> 2 cysteine + histidine  (cytosol) Closed in the default model.

88. Metabolism (Formation/Degradation) of HisGlnAla
   2 H2O + Histidyl-Glutaminyl-Alanine -> alanine + glutamine + histidine  (cytosol) Closed in the default model.

89. Metabolism (Formation/Degradation) of HisGlu
   H2O + Histidyl-Glutamate -> glutamate + histidine  (cytosol) Closed in the default model.

90. Metabolism (Formation/Degradation) of HisGluGln
   2 H2O + Histidyl-Glutamyl-Glutamine -> glutamate + glutamine + histidine  (cytosol) Closed in the default model.

91. Metabolism (Formation/Degradation) of HisGlyLys
   2 H2O + Histidyl-Lysyl-Lysine -> glycine + histidine + lysine  (cytosol) Closed in the default model.

92. Metabolism (Formation/Degradation) of HisHisLys
   2 H2O + Histidyl-Histidyl-Lysine -> 2 histidine + lysine  (cytosol) Closed in the default model.

93. Metabolism (Formation/Degradation) of HisLysAla
   2 H2O + Histidyl-Lysyl-Alanine -> alanine + histidine + lysine  (cytosol) Closed in the default model.

94. Metabolism (Formation/Degradation) of HisLysGlu
   2 H2O + Histidyl-Lysyl-Glutamate -> glutamate + histidine + lysine  (cytosol) Closed in the default model.

95. Metabolism (Formation/Degradation) of HisLysIle
   2 H2O + Histidyl-Lysyl-Isoleucine -> histidine + isoleucine + lysine  (cytosol) Closed in the default model.

96. Metabolism (Formation/Degradation) of HisLysThr
   2 H2O + Histidyl-Lysyl-Threonine -> histidine + lysine + threonine  (cytosol) Closed in the default model.

97. Metabolism (Formation/Degradation) of HisLysVal
   2 H2O + Histidyl-Lysyl-Valine -> histidine + lysine + valine  (cytosol) Closed in the default model.

98. Metabolism (Formation/Degradation) of HisMet
   H2O + Histidyl-Methionine -> histidine + methionine  (cytosol) Closed in the default model.

99. Metabolism (Formation/Degradation) of HisMetGln
   2 H2O + Histidyl-Methionyl-Glutamine -> glutamine + histidine + methionine  (cytosol) Closed in the default model.

100. Metabolism (Formation/Degradation) of HisPheArg
   2 H2O + Histidyl-Phenylalanyl-Arginine -> arginine + histidine + phenylalanine  (cytosol) Closed in the default model.

101. Metabolism (Formation/Degradation) of HisProLys
   2 H2O + Histidyl-Prolyl-Lysine -> histidine + lysine + proline  (cytosol) Closed in the default model.

102. Metabolism (Formation/Degradation) of HisTrpHis
   2 H2O + Histidyl-Tryptophanyl-Histidine -> 2 histidine + tryptophan  (cytosol) Closed in the default model.

103. Metabolism (Formation/Degradation) of IleArgIle
   2 H2O + Isoleucyl-Arginyl-Isoleucine -> arginine + 2 isoleucine  (cytosol) Closed in the default model.

104. Metabolism (Formation/Degradation) of IleAsnHis
   2 H2O + Isoleucyl-Asparaginyl-Histidine -> asparagine + histidine + isoleucine  (cytosol) Closed in the default model.

105. Metabolism (Formation/Degradation) of IleAsp
   H2O + Isolecyl-Aspartate -> aspartate + isoleucine  (cytosol) Closed in the default model.

106. Metabolism (Formation/Degradation) of IleGlnGlu
   2 H2O + Isolecyl-Glutaminyl-Glutamate -> glutamate + glutamine + isoleucine  (cytosol) Closed in the default model.

107. Metabolism (Formation/Degradation) of IleGlyArg
   2 H2O + Isolecyl-Glycyl-Arginine -> arginine + glycine + isoleucine  (cytosol) Closed in the default model.

108. Metabolism (Formation/Degradation) of IleProLys
   2 H2O + Isolecyl-Prolyl-Lysine -> isoleucine + lysine + proline  (cytosol) Closed in the default model.

109. Metabolism (Formation/Degradation) of IleSerArg
   2 H2O + Isolecyl-Seryl-Arginine -> arginine + isoleucine + serine  (cytosol) Closed in the default model.

110. Metabolism (Formation/Degradation) of IleTrptyr
   2 H2O + Isolecyl-Tryptophanyl-Tyrosine -> isoleucine + tryptophan + tyrosine  (cytosol) Closed in the default model.

111. Metabolism (Formation/Degradation) of LeuAlaArg
   2 H2O + Leucyl-Alanyl-Arginine -> alanine + arginine + leucine  (cytosol) Closed in the default model.

112. Metabolism (Formation/Degradation) of LeuAsnAsp
   2 H2O + Leucyl-Asparaginyl-Aspartate -> asparagine + aspartate + leucine  (cytosol) Closed in the default model.

113. Metabolism (Formation/Degradation) of LeuAspLys
   2 H2O + Leucyl-Aspartyl-Lysine -> aspartate + leucine + lysine  (cytosol) Closed in the default model.

114. Metabolism (Formation/Degradation) of LeuLeuTrp
   2 H2O + Leucyl-Leucyl-Tryptophan -> 2 leucine + tryptophan  (cytosol) Closed in the default model.

115. Metabolism (Formation/Degradation) of LeuPro
   H2O + Leucyl-Proline -> leucine + proline  (cytosol) Closed in the default model.

116. Metabolism (Formation/Degradation) of LeuProArg
   2 H2O + Leucyl-Prolyl-Arginine -> arginine + leucine + proline  (cytosol) Closed in the default model.

117. Metabolism (Formation/Degradation) of LeuSerTrp
   2 H2O + Leucyl-Seryl-Tryptophan -> leucine + serine + tryptophan  (cytosol) Closed in the default model.

118. Metabolism (Formation/Degradation) of LeuTrp
   H2O + Leucyl-Tryptophan -> leucine + tryptophan  (cytosol) Closed in the default model.

119. Metabolism (Formation/Degradation) of LeuTrpArg
   2 H2O + Leucyl-Tryptophanyl-Arginine -> arginine + leucine + tryptophan  (cytosol) Closed in the default model.

120. Metabolism (Formation/Degradation) of Leutyrtyr
   2 H2O + Leucyl-Tyrosyl-Tyrosine -> leucine + 2 tyrosine  (cytosol) Closed in the default model.

121. Metabolism (Formation/Degradation) of LeuVal
   H2O + Leucyl-Valine -> leucine + valine  (cytosol) Closed in the default model.

122. Metabolism (Formation/Degradation) of LysArgLeu
   H+ + 2 H2O + Lysyl-Arginyl-Leucine -> arginine + leucine + lysine  (cytosol) Closed in the default model.

123. Metabolism (Formation/Degradation) of LysCysHis
   2 H2O + Lysyl-Cysteinyl-Histidine -> cysteine + histidine + lysine  (cytosol) Closed in the default model.